Prokaryote_Universal (emmamglass/reconstructor): 1,5-anhydrofructose degradation
Organism: an organism or community that the file does not name
5 reactions.
The model file names no subsystems; reactions are grouped by the subsystem or pathway that their identifiers have in BiGG, VMH, KEGG or MetaCyc, so a group may be only a fragment of its pathway.

- NADP + 1,5-Anhydro-D-mannitol ⇌ NADPH + H+ + 1,5-Anhydro-D-fructose in the cytosol. 1,5-anhydro-D-mannitol:NADP+ oxidoreductase (EC 1.1.1.292), no gene assigned.
- 1,5-Anhydro-D-mannitol + NAD(P)+ ⇌ H+ + 1,5-Anhydro-D-fructose + NADH-P-OR-NOP in the cytosol. 1,5-Anhydro-D-Mannitol:Nadp+ Oxidoreductase (EC 1.1.1.292), no gene assigned.
- NAD + 1,5-Anhydro-D-mannitol ⇌ NADH + H+ + 1,5-Anhydro-D-fructose in the cytosol. 1,5-Anhydro-D-Mannitol:Nadp+ Oxidoreductase (EC 1.1.1.292), no gene assigned.
- O2 + 1,5-Anhydro-D-mannitol + Reduced-Flavoproteins ⇌ H2O + H+ + MANNOSE + Oxidized-Flavoproteins in the cytosol. RXN-13064 (EC 1.14.14.1), no gene assigned.
- O2 + 1,5-Anhydro-D-mannitol + Red-NADPH-Hemoprotein-Reductases ⇌ H2O + H+ + D-Mannose + Flavin in the cytosol. rxn47594_c, no gene assigned.